A KEGG organism pathway
Organism: Pseudomonas putida ND6 (Prokaryotes > Bacteria > other Gammaproteobacteria > Pseudomonas)
Derived from the reference map by orthology, which does not show that the pathway is active here.

Reaction sequence 1:
1. Catechol => 2-Hydroxymuconate semialdehyde. Catechol + Oxygen <=> 2-Hydroxymuconate semialdehyde (R00816, EC 1.13.11.2). Catalysed by catechol 2,3-dioxygenase: nahH (ND089).
2. 2-Hydroxymuconate semialdehyde => 2-Hydroxymuconate. 2-Hydroxymuconate semialdehyde + NAD+ + H2O <=> 2-Hydroxymuconate + NADH + H+ (R02762, EC 1.2.1.85). Catalysed by aminomuconate-semialdehyde/2-hydroxymuconate-6-semialdehyde dehydrogenase: nahI (ND088).
3. 2-Hydroxymuconate <=> gamma-Oxalocrotonate (R03966, EC 5.3.2.6). Catalysed by 4-oxalocrotonate tautomerase: nahJ (ND082), YSA_00566, YSA_10900.
4. gamma-Oxalocrotonate => 2-Hydroxy-2,4-pentadienoate. gamma-Oxalocrotonate <=> 2-Hydroxy-2,4-pentadienoate + CO2 (R02602, EC 4.1.1.77). Catalysed by 2-oxo-3-hexenedioate decarboxylase: nahK (ND083).
- Alternative to steps 2-4: 2-Hydroxymuconate semialdehyde => 2-Hydroxy-2,4-pentadienoate. 2-Hydroxy-2,4-pentadienoate + Formate <=> 2-Hydroxymuconate semialdehyde + H2O (R02604, EC 3.7.1.9). Catalysed by 2-hydroxymuconate-semialdehyde hydrolase: nahN (ND087).
5. 2-Hydroxy-2,4-pentadienoate => 4-Hydroxy-2-oxopentanoate. 2-Hydroxy-2,4-pentadienoate + H2O <=> 4-Hydroxy-2-oxopentanoate (R02601, EC 4.2.1.80). Catalysed by 2-keto-4-pentenoate hydratase: YSA_00251; 2-oxopent-4-enoate/cis-2-oxohex-4-enoate hydratase: nahL (ND086).
6. 4-Hydroxy-2-oxopentanoate => Pyruvate + Acetaldehyde. Acetaldehyde + Pyruvate <=> 4-Hydroxy-2-oxopentanoate (R00750, EC 4.1.3.39). Catalysed by 4-hydroxy-2-oxovalerate/4-hydroxy-2-oxohexanoate aldolase: nahM (ND084).
7. Acetaldehyde => Acetyl-CoA. Acetaldehyde + CoA + NAD+ <=> Acetyl-CoA + NADH + H+ (R00228, EC 1.2.1.10). Catalysed by acetaldehyde/propanal dehydrogenase: nahO (ND085).
8. New starting compound: 4-Methylcatechol => 2-Hydroxy-5-methyl-cis,cis-muconic semialdehyde. 4-Methylcatechol + Oxygen <=> 2-Hydroxy-5-methyl-cis,cis-muconic semialdehyde (R05295, EC 1.13.11.2). Catalysed by catechol 2,3-dioxygenase: nahH.
9. 2-Hydroxy-5-methyl-cis,cis-muconic semialdehyde => 2-Hydroxy-5-methyl-cis,cis-muconate. 2-Hydroxy-5-methyl-cis,cis-muconic semialdehyde + NAD+ + H2O <=> 2-Hydroxy-5-methyl-cis,cis-muconate + NADH + H+ (R05353, EC 1.2.1.85). Catalysed by aminomuconate-semialdehyde/2-hydroxymuconate-6-semialdehyde dehydrogenase: nahI.
10. 2-Hydroxy-5-methyl-cis,cis-muconate <=> 2-Oxo-5-methyl-cis-muconate (R05389, EC 5.3.2.6). Catalysed by 4-oxalocrotonate tautomerase: nahJ, YSA_00566, YSA_10900.
11. 2-Oxo-5-methyl-cis-muconate => 2-Hydroxy-cis-hex-2,4-dienoate. 2-Oxo-5-methyl-cis-muconate <=> 2-Hydroxy-cis-hex-2,4-dienoate + CO2 (R05374, EC 4.1.1.77). Catalysed by 2-oxo-3-hexenedioate decarboxylase: nahK.
- Alternative to steps 9-11: 2-Hydroxy-5-methyl-cis,cis-muconic semialdehyde => 2-Hydroxy-cis-hex-2,4-dienoate. 2-Hydroxy-5-methyl-cis,cis-muconic semialdehyde + H2O <=> Formate + 2-Hydroxy-cis-hex-2,4-dienoate (R05865, EC 3.7.1.9). Catalysed by 2-hydroxymuconate-semialdehyde hydrolase: nahN.
12. 2-Hydroxy-cis-hex-2,4-dienoate => 4-Hydroxy-2-oxohexanoic acid. 2-Hydroxy-cis-hex-2,4-dienoate + H2O <=> 4-Hydroxy-2-oxohexanoic acid (R05864, EC 4.2.1.132). Catalysed by 2-oxopent-4-enoate/cis-2-oxohex-4-enoate hydratase: nahL.
13. 4-Hydroxy-2-oxohexanoic acid => Pyruvate + Propanal. Propanal + Pyruvate <=> 4-Hydroxy-2-oxohexanoic acid (R05298, EC 4.1.3.43). Catalysed by 4-hydroxy-2-oxovalerate/4-hydroxy-2-oxohexanoate aldolase: nahM.
14. Propanal => Propanoyl-CoA. Propanal + NAD+ + CoA <=> Propanoyl-CoA + NADH + H+ (R09097, EC 1.2.1.87). Catalysed by acetaldehyde/propanal dehydrogenase: nahO.

Reaction sequence 2:
1. Benzoate => (1R,6S)-1,6-Dihydroxycyclohexa-2,4-diene-1-carboxylate. Benzoate + NADH + H+ + Oxygen <=> (1R,6S)-1,6-Dihydroxycyclohexa-2,4-diene-1-carboxylate + NAD+ (R05621, EC 1.14.12.10). Catalysed by benzoate/toluate 1,2-dioxygenase subunit alpha: YSA_10646; benzoate/toluate 1,2-dioxygenase subunit beta: YSA_10647; benzoate/toluate 1,2-dioxygenase reductase component: YSA_10649.
2. (1R,6S)-1,6-Dihydroxycyclohexa-2,4-diene-1-carboxylate => Catechol. (1R,6S)-1,6-Dihydroxycyclohexa-2,4-diene-1-carboxylate + NAD+ <=> Catechol + NADH + CO2 + H+ (R00813, EC 1.3.1.25). Catalysed by dihydroxycyclohexadiene carboxylate dehydrogenase: YSA_10652.
3. New starting compound: Toluate => cis-1,2-Dihydroxy-4-methylcyclohexa-3,5-diene-1-carboxylate. Toluate + Oxygen + NADH + H+ <=> cis-1,2-Dihydroxy-4-methylcyclohexa-3,5-diene-1-carboxylate + NAD+ (R05290, EC 1.14.12.-). Catalysed by benzoate/toluate 1,2-dioxygenase subunit alpha: YSA_10646; benzoate/toluate 1,2-dioxygenase subunit beta: YSA_10647; benzoate/toluate 1,2-dioxygenase reductase component: YSA_10649.
4. cis-1,2-Dihydroxy-4-methylcyclohexa-3,5-diene-1-carboxylate => 4-Methylcatechol. cis-1,2-Dihydroxy-4-methylcyclohexa-3,5-diene-1-carboxylate + NAD+ <=> 4-Methylcatechol + CO2 + NADH + H+ (R05292, EC 1.3.1.67). Catalysed by dihydroxycyclohexadiene carboxylate dehydrogenase: YSA_10652.
5. New starting compound: o-Toluate => 1,2-Dihydroxy-6-methylcyclohexa-3,5-dienecarboxylate. o-Toluate + Oxygen + NADH + H+ <=> 1,2-Dihydroxy-6-methylcyclohexa-3,5-dienecarboxylate + NAD+ (R05428, EC 1.14.12.-). Catalysed by benzoate/toluate 1,2-dioxygenase subunit alpha: YSA_10646; benzoate/toluate 1,2-dioxygenase subunit beta: YSA_10647; benzoate/toluate 1,2-dioxygenase reductase component: YSA_10649.
6. 1,2-Dihydroxy-6-methylcyclohexa-3,5-dienecarboxylate => 2,3-Dihydroxytoluene. 1,2-Dihydroxy-6-methylcyclohexa-3,5-dienecarboxylate + NAD+ <=> 2,3-Dihydroxytoluene + NADH + CO2 + H+ (R05314, EC 1.3.1.68). Catalysed by dihydroxycyclohexadiene carboxylate dehydrogenase: YSA_10652.
7. New starting compound: m-Methylbenzoate => 1,6-Dihydroxy-5-methylcyclohexa-2,4-dienecarboxylate. m-Methylbenzoate + NADH + Oxygen + H+ <=> 1,6-Dihydroxy-5-methylcyclohexa-2,4-dienecarboxylate + NAD+ (R05665, EC 1.14.12.-). Catalysed by benzoate/toluate 1,2-dioxygenase subunit alpha: YSA_10646; benzoate/toluate 1,2-dioxygenase subunit beta: YSA_10647; benzoate/toluate 1,2-dioxygenase reductase component: YSA_10649.
8. 1,6-Dihydroxy-5-methylcyclohexa-2,4-dienecarboxylate => 2,3-Dihydroxytoluene. 1,6-Dihydroxy-5-methylcyclohexa-2,4-dienecarboxylate + NAD+ <=> 2,3-Dihydroxytoluene + CO2 + NADH + H+ (R05309, EC 1.3.1.-). Catalysed by dihydroxycyclohexadiene carboxylate dehydrogenase: YSA_10652.

Reaction sequence 3:
1. Naphthalene => cis-1,2-Dihydronaphthalene-1,2-diol. Naphthalene + Oxygen + NADH + H+ <=> cis-1,2-Dihydronaphthalene-1,2-diol + NAD+ (R02968, EC 1.14.12.12). Catalysed by naphthalene 1,2-dioxygenase ferredoxin component: nahAb (ND054); naphthalene 1,2-dioxygenase subunit alpha: nahAc (ND055); naphthalene 1,2-dioxygenase subunit beta: nahAd (ND056); naphthalene 1,2-dioxygenase ferredoxin reductase component: nahAa (ND053).
2. cis-1,2-Dihydronaphthalene-1,2-diol => Naphthalene-1,2-diol. cis-1,2-Dihydronaphthalene-1,2-diol + NAD+ <=> Naphthalene-1,2-diol + NADH + H+ (R04115, EC 1.3.1.29). Catalysed by cis-1,2-dihydro-1,2-dihydroxynaphthalene/dibenzothiophene dihydrodiol dehydrogenase: nahB (ND057).
3. Naphthalene-1,2-diol => 2-Hydroxychromene-2-carboxylate. Naphthalene-1,2-diol + Oxygen <=> 2-Hydroxychromene-2-carboxylate (R04117, EC 1.13.11.56). Catalysed by 1,2-dihydroxynaphthalene dioxygenase: nahC (ND059).
4. 2-Hydroxychromene-2-carboxylate => trans-o-Hydroxybenzylidenepyruvate. trans-o-Hydroxybenzylidenepyruvate <=> 2-Hydroxychromene-2-carboxylate (R05137, EC 5.99.1.4). Catalysed by 2-hydroxychromene-2-carboxylate isomerase: nahD (ND062).
5. trans-o-Hydroxybenzylidenepyruvate => Salicylaldehyde. Salicylaldehyde + Pyruvate <=> trans-o-Hydroxybenzylidenepyruvate + H2O (R05136, EC 4.1.2.45). Catalysed by trans-o-hydroxybenzylidenepyruvate hydratase-aldolase: nahE (ND061).
6. Salicylaldehyde => Salicylate. Salicylaldehyde + NAD+ + H2O <=> Salicylate + NADH + H+ (R02941, EC 1.2.1.65). Catalysed by salicylaldehyde dehydrogenase: nahF (ND058).

Reaction sequence 4:
1. Catechol => cis,cis-Muconate. Catechol + Oxygen <=> cis,cis-Muconate (R00817, EC 1.13.11.1). Catalysed by catechol 1,2-dioxygenase: catA (ND015), YSA_09465, YSA_10654, YSA_10930.
2. cis,cis-Muconate <=> (S)-5-Oxo-2,5-dihydrofuran-2-acetate (R06989, EC 5.5.1.1). Catalysed by muconate cycloisomerase: YSA_09461, YSA_10925.
3. (S)-5-Oxo-2,5-dihydrofuran-2-acetate <=> 2-Oxo-2,3-dihydrofuran-5-acetate (R06990, EC 5.3.3.4). Catalysed by muconolactone D-isomerase: YSA_09463, YSA_10927, YSA_10964.
4. 2-Oxo-2,3-dihydrofuran-5-acetate => 3-Oxoadipate. 2-Oxo-2,3-dihydrofuran-5-acetate + H2O <=> 3-Oxoadipate (R02991, EC 3.1.1.24). Catalysed by 3-oxoadipate enol-lactonase: YSA_02899, YSA_07821, YSA_10980.

Reaction sequence 5 (genes listed for only part of it):
1. p-Xylene => 4-Methylbenzyl alcohol. Reaction R05288. No gene is listed for this step.
2. 4-Methylbenzyl alcohol => p-Tolualdehyde. 4-Methylbenzyl alcohol + NAD+ <=> p-Tolualdehyde + NADH + H+ (R05282, EC 1.1.1.90). Catalysed by aryl-alcohol dehydrogenase: areB (ND014).
3. p-Tolualdehyde => Toluate. p-Tolualdehyde + NADP+ + H2O <=> Toluate + NADPH + H+ (R05289, EC 1.2.1.28). Catalysed by benzaldehyde dehydrogenase (NAD): YSA_10876.
4. New starting compound: o-Xylene => 2-Methylbenzyl alcohol. Reaction R05442. No gene is listed for this step.
5. 2-Methylbenzyl alcohol => 2-Methylbenzaldehyde. 2-Methylbenzyl alcohol + NAD+ <=> 2-Methylbenzaldehyde + NADH + H+ (R05348, EC 1.1.1.90). Catalysed by aryl-alcohol dehydrogenase: areB.
6. 2-Methylbenzaldehyde => o-Toluate. 2-Methylbenzaldehyde + NADP+ + H2O <=> o-Toluate + NADPH + H+ (R05663, EC 1.2.1.28). Catalysed by benzaldehyde dehydrogenase (NAD): YSA_10876.
7. New starting compound: m-Xylene => 3-Methylbenzyl alcohol. Reaction R05443. No gene is listed for this step.
8. 3-Methylbenzyl alcohol => 3-Methylbenzaldehyde. 3-Methylbenzyl alcohol + NAD+ <=> 3-Methylbenzaldehyde + NADH + H+ (R05347, EC 1.1.1.90). Catalysed by aryl-alcohol dehydrogenase: areB.
9. 3-Methylbenzaldehyde => m-Methylbenzoate. 3-Methylbenzaldehyde + NADP+ + H2O <=> m-Methylbenzoate + NADPH + H+ (R05664, EC 1.2.1.28). Catalysed by benzaldehyde dehydrogenase (NAD): YSA_10876.

Reaction sequence 6 (genes listed for only part of it):
1. Toluene => Benzyl alcohol. Reaction R02550. No gene is listed for this step.
2. Benzyl alcohol => Benzaldehyde. Benzyl alcohol + NAD+ <=> Benzaldehyde + NADH + H+ (R01763, EC 1.1.1.90). Catalysed by aryl-alcohol dehydrogenase: areB.
3. Benzaldehyde => Benzoate. Benzaldehyde + NAD+ + H2O <=> Benzoate + NADH + H+ (R01419, EC 1.2.1.28). Catalysed by benzaldehyde dehydrogenase (NAD): YSA_10876.

Further reactions:
- 4-Methylcatechol => 3-Methyl-cis,cis-hexadienedioate. 4-Methylcatechol + Oxygen <=> 3-Methyl-cis,cis-hexadienedioate (R05299, EC 1.13.11.1). Catalysed by catechol 1,2-dioxygenase: catA, YSA_09465, YSA_10654, YSA_10930.
- 3-Methyl-cis,cis-hexadienedioate <=> 3-Methylmuconolactone (R09229, EC 5.5.1.1). Catalysed by muconate cycloisomerase: YSA_09461, YSA_10925.
- Toluate => cis-1,2-Dihydroxy-4-methylcyclohexa-3,5-diene-1-carboxylate. Toluate + Oxygen + NADPH + H+ <=> cis-1,2-Dihydroxy-4-methylcyclohexa-3,5-diene-1-carboxylate + NADP+ (R05291, EC 1.14.12.-). Catalysed by benzoate/toluate 1,2-dioxygenase subunit alpha: YSA_10646; benzoate/toluate 1,2-dioxygenase subunit beta: YSA_10647; benzoate/toluate 1,2-dioxygenase reductase component: YSA_10649.
- cis-1,2-Dihydroxy-4-methylcyclohexa-3,5-diene-1-carboxylate => 4-Methylcatechol. cis-1,2-Dihydroxy-4-methylcyclohexa-3,5-diene-1-carboxylate + NADP+ <=> 4-Methylcatechol + CO2 + NADPH + H+ (R05293, EC 1.3.1.67). Catalysed by dihydroxycyclohexadiene carboxylate dehydrogenase: YSA_10652.
- 3,4-Dihydroxybenzoate => 3-Carboxy-cis,cis-muconate. 3,4-Dihydroxybenzoate + Oxygen <=> 3-Carboxy-cis,cis-muconate (R01631, EC 1.13.11.3). Catalysed by protocatechuate 3,4-dioxygenase, alpha subunit: YSA_03245; protocatechuate 3,4-dioxygenase, beta subunit: YSA_03247.
- 3-Carboxy-cis,cis-muconate => 2-Carboxy-2,5-dihydro-5-oxofuran-2-acetate. 2-Carboxy-2,5-dihydro-5-oxofuran-2-acetate <=> 3-Carboxy-cis,cis-muconate (R03307, EC 5.5.1.2). Catalysed by 3-carboxy-cis,cis-muconate cycloisomerase: YSA_02900.
- 2-Carboxy-2,5-dihydro-5-oxofuran-2-acetate => 2-Oxo-2,3-dihydrofuran-5-acetate. 2-Carboxy-2,5-dihydro-5-oxofuran-2-acetate <=> 2-Oxo-2,3-dihydrofuran-5-acetate + CO2 (R03470, EC 4.1.1.44). Catalysed by 4-carboxymuconolactone decarboxylase: YSA_02898, YSA_09520.
- 4-Hydroxybenzoate => 3,4-Dihydroxybenzoate. 4-Hydroxybenzoate + Oxygen + NADPH + H+ <=> 3,4-Dihydroxybenzoate + NADP+ + H2O (R01298, EC 1.14.13.2). Catalysed by p-hydroxybenzoate 3-monooxygenase: YSA_00076.
- Benzoate => (1R,6S)-1,6-Dihydroxycyclohexa-2,4-diene-1-carboxylate. Benzoate + NADPH + H+ + Oxygen <=> (1R,6S)-1,6-Dihydroxycyclohexa-2,4-diene-1-carboxylate + NADP+ (R05622, EC 1.14.12.10). Catalysed by benzoate/toluate 1,2-dioxygenase subunit alpha: YSA_10646; benzoate/toluate 1,2-dioxygenase subunit beta: YSA_10647; benzoate/toluate 1,2-dioxygenase reductase component: YSA_10649.
- 2,3-Dihydroxytoluene => 2-Hydroxy-6-keto-2,4-heptadienoate. 2,3-Dihydroxytoluene + Oxygen <=> 2-Hydroxy-6-keto-2,4-heptadienoate (R04089, EC 1.13.11.2). Catalysed by catechol 2,3-dioxygenase: nahH.
- 3-Hydroxybenzaldehyde => 3-Hydroxybenzoate. 3-Hydroxybenzaldehyde + NAD+ + H2O <=> 3-Hydroxybenzoate + NADH + H+ (R07667, EC 1.2.1.28). Catalysed by benzaldehyde dehydrogenase (NAD): YSA_10876.
- Salicylate => Catechol. Salicylate + Oxygen + NADH + H+ <=> Catechol + CO2 + NAD+ + H2O (R00818, EC 1.14.13.1). Catalysed by salicylate hydroxylase: nahG (ND016), nahG (ND091).
- Phenol => 4-Hydroxybenzoate. 4-Hydroxybenzoate <=> Phenol + CO2 (R01238, EC 4.1.1.61). Catalysed by flavin prenyltransferase: YSA_06125.
- 3-Vinylcatechol => 2-Hydroxy-6-oxoocta-2,4,7-trienoate. 3-Vinylcatechol + Oxygen <=> 2-Hydroxy-6-oxoocta-2,4,7-trienoate (R05404, EC 1.13.11.2). Catalysed by catechol 2,3-dioxygenase: nahH.
- 2-Hydroxy-6-oxoocta-2,4,7-trienoate => Acrylic acid + 2-Hydroxy-2,4-pentadienoate. 2-Hydroxy-6-oxoocta-2,4,7-trienoate + H2O <=> 2-Hydroxy-2,4-pentadienoate + Acrylic acid (R05362, EC 3.7.1.9). Catalysed by 2-hydroxymuconate-semialdehyde hydrolase: nahN.
- 1-Hydroxy-2-naphthoate => Naphthalene-1,2-diol. 1-Hydroxy-2-naphthoate + NADH + H+ + Oxygen <=> Naphthalene-1,2-diol + CO2 + NAD+ + H2O (R05632, EC 1.14.13.1). Catalysed by salicylate hydroxylase: nahG.
- 1-Methylnaphthalene => cis-1,2-Dihydroxy-1,2-dihydro-8-methylnaphthalene. 1-Methylnaphthalene + Oxygen + NADH + H+ <=> cis-1,2-Dihydroxy-1,2-dihydro-8-methylnaphthalene + NAD+ (R06909, EC 1.14.12.12). Catalysed by naphthalene 1,2-dioxygenase ferredoxin component: nahAb; naphthalene 1,2-dioxygenase subunit alpha: nahAc; naphthalene 1,2-dioxygenase subunit beta: nahAd; naphthalene 1,2-dioxygenase ferredoxin reductase component: nahAa.
- cis-1,2-Dihydroxy-1,2-dihydro-8-methylnaphthalene => 1,2-Dihydroxy-8-methylnaphthalene. cis-1,2-Dihydroxy-1,2-dihydro-8-methylnaphthalene + NAD+ <=> 1,2-Dihydroxy-8-methylnaphthalene + NADH + H+ (R06910, EC 1.3.1.29). Catalysed by cis-1,2-dihydro-1,2-dihydroxynaphthalene/dibenzothiophene dihydrodiol dehydrogenase: nahB.
- 3-Methylsalicylate => 2,3-Dihydroxytoluene. 3-Methylsalicylate + Oxygen + NADH + H+ <=> 2,3-Dihydroxytoluene + NAD+ + CO2 + H2O (R06915, EC 1.14.13.1). Catalysed by salicylate hydroxylase: nahG.
- 1-Hydroxymethylnaphthalene => 1-Naphthaldehyde. 1-Hydroxymethylnaphthalene + NAD+ <=> 1-Naphthaldehyde + NADH + H+ (R06917, EC 1.1.1.1). Catalysed by S-(hydroxymethyl)glutathione dehydrogenase / alcohol dehydrogenase: YSA_02538; alcohol dehydrogenase, propanol-preferring: YSA_09230.
- (2-Naphthyl)methanol => 2-Naphthaldehyde. (2-Naphthyl)methanol + NAD+ <=> 2-Naphthaldehyde + NADH + H+ (R06927, EC 1.1.1.1). Catalysed by S-(hydroxymethyl)glutathione dehydrogenase / alcohol dehydrogenase: YSA_02538; alcohol dehydrogenase, propanol-preferring: YSA_09230.
- Nitrobenzene => Catechol. Nitrobenzene + Oxygen + NADH + H+ <=> Catechol + Nitrite + NAD+ (R07706, EC 1.14.12.23). Catalysed by naphthalene 1,2-dioxygenase ferredoxin component: nahAb; naphthalene 1,2-dioxygenase subunit alpha: nahAc; naphthalene 1,2-dioxygenase subunit beta: nahAd; naphthalene 1,2-dioxygenase ferredoxin reductase component: nahAa.
- 2-Fluorobenzoate => 6-Fluorocyclohexadiene-cis,cis-1,2-diol-1-carboxylate. 2-Fluorobenzoate + NADH + H+ + Oxygen <=> 6-Fluorocyclohexadiene-cis,cis-1,2-diol-1-carboxylate + NAD+ (R08101, EC 1.14.12.10). Catalysed by benzoate/toluate 1,2-dioxygenase subunit alpha: YSA_10646; benzoate/toluate 1,2-dioxygenase subunit beta: YSA_10647; benzoate/toluate 1,2-dioxygenase reductase component: YSA_10649.
- 3-Fluorobenzoate => 5-Fluorocyclohexadiene-cis,cis-1,2-diol-1-carboxylate. 3-Fluorobenzoate + NADH + H+ + Oxygen <=> 5-Fluorocyclohexadiene-cis,cis-1,2-diol-1-carboxylate + NAD+ (R08109, EC 1.14.12.10). Catalysed by benzoate/toluate 1,2-dioxygenase subunit alpha: YSA_10646; benzoate/toluate 1,2-dioxygenase subunit beta: YSA_10647; benzoate/toluate 1,2-dioxygenase reductase component: YSA_10649.
- 5-Fluorocyclohexadiene-cis,cis-1,2-diol-1-carboxylate => 4-Fluorocatechol. 5-Fluorocyclohexadiene-cis,cis-1,2-diol-1-carboxylate + NAD+ <=> 4-Fluorocatechol + NADH + CO2 + H+ (R08112, EC 1.3.1.25). Catalysed by dihydroxycyclohexadiene carboxylate dehydrogenase: YSA_10652.
- 4-Fluorobenzoate => 4-Fluorocyclohexadiene-cis,cis-1,2-diol-1-carboxylate. 4-Fluorobenzoate + NADH + H+ + Oxygen <=> 4-Fluorocyclohexadiene-cis,cis-1,2-diol-1-carboxylate + NAD+ (R08110, EC 1.14.12.10). Catalysed by benzoate/toluate 1,2-dioxygenase subunit alpha: YSA_10646; benzoate/toluate 1,2-dioxygenase subunit beta: YSA_10647; benzoate/toluate 1,2-dioxygenase reductase component: YSA_10649.
- 4-Fluorocyclohexadiene-cis,cis-1,2-diol-1-carboxylate => 4-Fluorocatechol. 4-Fluorocyclohexadiene-cis,cis-1,2-diol-1-carboxylate + NAD+ <=> 4-Fluorocatechol + NADH + CO2 + H+ (R08113, EC 1.3.1.25). Catalysed by dihydroxycyclohexadiene carboxylate dehydrogenase: YSA_10652.
- 2,4-Dinitrotoluene => 4-Methyl-5-nitrocatechol. 2,4-Dinitrotoluene + NADH + Oxygen + H+ <=> 4-Methyl-5-nitrocatechol + NAD+ + Nitrite (R09233, EC 1.14.12.24). Catalysed by naphthalene 1,2-dioxygenase ferredoxin component: nahAb; naphthalene 1,2-dioxygenase subunit alpha: nahAc; naphthalene 1,2-dioxygenase subunit beta: nahAd; naphthalene 1,2-dioxygenase ferredoxin reductase component: nahAa.

Name of this pathway: Degradation of aromatic compounds - Pseudomonas putida ND6
KEGG pathway ppi01220
Class: Pathway map

Microorganisms are known to be capable of degrading diverse chemical substances including man-made chemicals in the environment that are mostly aromatic compounds. This diagram illustrates combination patterns of reaction modules for biodegradation of aromatic compounds, consisting of three main types of ring dihydroxylation modules, followed by meta- or ortho-cleavage modules, together with an optional preprocessing module for converting methyl group to carboxyl group on the aromatic ring.

Modules complete in this genome:
- Naphthalene degradation, naphthalene => salicylate (M00534)
- Benzoate degradation, benzoate => catechol / methylbenzoate => methylcatechol (M00551)
- Catechol ortho-cleavage, catechol => 3-oxoadipate (M00568)
- Catechol meta-cleavage, catechol => acetyl-CoA / 4-methylcatechol => propanoyl-CoA (M00569)
